tRNA charging in an organism or community that the file does not name
Subsystem of CP043320 (sDiegoMart/coralme), a genome-scale metabolic model of an organism or community that the file does not name. It holds 7 reactions and 7 genes.
The model file names no subsystems; reactions are grouped by the subsystem or pathway that their identifiers have in BiGG, VMH, KEGG or MetaCyc, so a group may be only a fragment of its pathway.

1. Histidyl-tRNA synthetase (HISTRS), EC 6.1.1.21
   ATP + L-Histidine + TRNA(His) => AMP + Diphosphate + L-Histidyl-tRNA(His)  (cytosol)
   Genes: G_PA14_14890
   KEGG R03655; MetaNetX MNXR100643

2. Methionyl-tRNA synthetase (METTRS), EC 6.1.1.10
   ATP + L-Methionine + TRNA(Met) => AMP + Diphosphate + L-Methionyl-tRNA (Met)  (cytosol)
   Genes: G_PA14_19050
   KEGG R03659; MetaNetX MNXR101488

3. Tryptophanyl-tRNA synthetase (TRPTRS), EC 6.1.1.2
   ATP + L-Tryptophan + TRNA(Trp) => AMP + Diphosphate + L-Tryptophanyl-tRNA(Trp)  (cytosol)
   Genes: G_PA14_57670
   KEGG R03664; MetaNetX MNXR104948

4. Leucyl-tRNA synthetase (LEUTRS), EC 6.1.1.4
   ATP + L-Leucine + TRNA(Leu) => AMP + Diphosphate + L-Leucyl-tRNA(Leu)  (cytosol)
   Genes: G_PA14_12230
   KEGG R03657; MetaNetX MNXR101053

5. Tyrosyl-tRNA synthetase (TYRTRS), EC 6.1.1.1
   ATP + L-Tyrosine + TRNA(Tyr) => AMP + Diphosphate + L-Tyrosyl-tRNA(Tyr)  (cytosol)
   Genes: G_PA14_08560
   KEGG R02918; MetaNetX MNXR105001

6. Arginyl-tRNA synthetase (ARGTRS), EC 6.1.1.19
   ATP + L-Arginine + TRNA(Arg) => AMP + Diphosphate + L-Arginyl-tRNA(Arg)  (cytosol)
   Genes: G_PA14_66750
   KEGG R03646; MetaNetX MNXR95950

7. Threonyl-tRNA synthetase (THRTRS), EC 6.1.1.3
   ATP + L-Threonine + TRNA(Thr) => AMP + Diphosphate + L-Threonyl-tRNA(Thr)  (cytosol)
   Genes: G_PA14_28650
   KEGG R03663; MetaNetX MNXR104848

Genes: G_PA14_14890, G_PA14_19050, G_PA14_57670, G_PA14_12230, G_PA14_08560, G_PA14_66750, G_PA14_28650